AGORA2 Escherichia coli HM46: Miscellaneous
Organism: Escherichia coli HM46
15 reactions and 29 genes.

reaction | equation | compartment | EC | gene rule | PMID
AAPAT: ADP:alpha-D-aldose-1-phosphate adenylyltransferase | ADP + beta-L-Aldose 1-phosphate <=> ADP-aldose + phosphate | cytosol | - | WP_001090390.1 | -
AMDH: Amide hydrolase | Amide + H2O <=> R total + Ammonium | cytosol | - | HM46_RS18160 or WP_001309115.1 | -
CSDPGS: cyclic 2,3-diphosphoglycerate synthase | 2,3-bisphosphonato-D-glycerate(5-) + ATP + H+ <=> ADP + Cyclic 2,3-bisphospho-D-glycerate + phosphate | cytosol | - | HM46_RS03090 or WP_001219242.1 | -
GLYALDPP: D-Glyceraldehyde 3-phosphate phosphatase | L-arginine + Glyceraldehyde 3-phosphate <=> H+ + L-N2-(2-Carboxyethyl)arginine + phosphate | cytosol | - | WP_000357259.1 or HM46_RS05555 | -
H2CO3D: Carboxylic Acid Dissociation | CO2 + H2O <=> H+ + Bicarbonate | cytosol | 4.2.1.1 | HM46_RS06535 or WP_000651599.1 or HM46_RS00395 or WP_000658660.1 | -
HMR_9492: Peptidylproline Cis-Trans-Isomerase | Peptidylproline-(Omega=0) <=> Peptidylproline-(Omega=180) | cytosol | 5.2.1.8 | WP_000969353.1 or WP_000861334.1 | -
HMR_9522: Aminoacyl-tRNA Aminoacylhydrolase | N-Substituted-Aminoacyl-tRNA + H2O => N-Substituted-Amino-Acid + tRNA | cytosol | 3.1.1.29 | HM46_RS17290 | -
HMR_9549: S-Adenosyl-L-Methionine:2- (3-Carboxy-3-Aminopropyl)-L-Histidine Methyltransferase | Peptide-2-[3-Carboxy-3-(Methylammonio)Propyl]-L-Histidine + S-Adenosyl-L-homocysteine + H+ <=> Peptide-2-(3-Carboxy-3-Aminopropyl)-L-Histidine + S-Adenosyl-L-methionine | cytosol | 2.1.1.98 | WP_000068701.1 | -
OHNADOR: alcohol:NAD+ oxidoreductase | 2-Hydroxymethylnaphthalene + NAD+ <=> 2-Naphthaldehyde + H+ + NADH | cytosol | - | WP_001058800.1 or HM46_RS22240 or HM46_RS06470 or HM46_RS08985 or HM46_RS02120 or HM46_RS22105 or HM46_RS17730 or WP_000645211.1 | -
OHOR: alcohol:NAD+ oxidoreductase | 1-Hydroxymethylnaphthalene + NAD+ <=> 1-Naphthaldehyde + H+ + NADH | cytosol | - | HM46_RS06470 or HM46_RS08985 or HM46_RS02120 or WP_001058800.1 or HM46_RS22240 or HM46_RS22105 or HM46_RS17730 or WP_000645211.1 | -
PDT: NAD+:peptide-diphthamide N-(ADP-D-ribosyl)transferase | NAD+ + Peptide diphthamide <=> H+ + Nicotinamide + Peptide N-(ADP-D-ribosyl)diphthamide | cytosol | - | HM46_RS01200 or WP_000477811.1 | -
POHNADOR: primary_alcohol:NAD+ oxidoreductase | Primary alcohol + NAD+ <=> Aldehyde + H+ + NADH | cytosol | - | WP_000645211.1 or HM46_RS17730 or HM46_RS22105 or HM46_RS22240 or WP_001058800.1 or HM46_RS02120 or HM46_RS08985 or HM46_RS06470 | -
PPH: [Acetyl-CoA carboxylase] phosphate phosphohydrolase | [Acetyl-CoA carboxylase] phosphate + H2O <=> [Acetyl-CoA carboxylase] + H+ + phosphate | cytosol | - | WP_000482906.1 | -
PRDX: Peroxidase (Multiple Substrates) | Hydrogen peroxide + methanol => formaldehyde + 2 H2O | cytosol | 1.11.1.21, 1.11.1.6, 1.11.1.7 | (HM46_RS18090 or HM46_RS11125) or (HM46_RS18090 or WP_001199465.1) | -
SOHOR: Secondary_alcohol:NAD+ oxidoreductase | Secondary alcohol + NAD+ <=> H+ + Ketone + NADH | cytosol | - | HM46_RS22105 or HM46_RS17730 or WP_000645211.1 or WP_001058800.1 or HM46_RS22240 or HM46_RS08985 or HM46_RS06470 or HM46_RS02120 | -

Genes: WP_001090390.1, HM46_RS18160, WP_001309115.1, HM46_RS03090, WP_001219242.1, WP_000357259.1, HM46_RS05555, HM46_RS06535, WP_000651599.1, HM46_RS00395, WP_000658660.1, WP_000969353.1, WP_000861334.1, HM46_RS17290, WP_000068701.1, WP_001058800.1, HM46_RS22240, HM46_RS06470, HM46_RS08985, HM46_RS02120, HM46_RS22105, HM46_RS17730, WP_000645211.1, HM46_RS01200, WP_000477811.1, WP_000482906.1, HM46_RS18090, HM46_RS11125, WP_001199465.1